Tyrosine metabolism - Rhodovulum sp. MB263
KEGG pathway rhm00350
Organism: Rhodovulum sp. MB263 (Prokaryotes > Bacteria > Alphaproteobacteria > Rhodovulum)
Genes are placed on KEGG's reference pathway by orthology. The organism may not use every step.
Class: Metabolism > Amino acid metabolism

## Reactions
- L-Tyrosine <=> 3-(4-Hydroxyphenyl)pyruvate. L-Tyrosine + 2-Oxoglutarate <=> 3-(4-Hydroxyphenyl)pyruvate + L-Glutamate (R00734, EC 2.6.1.1, 2.6.1.57, 2.6.1.9). Catalysed by aspartate aminotransferase: B5V46_18565, B5V46_10315; histidinol-phosphate aminotransferase: B5V46_15590, B5V46_14235; aromatic-amino-acid transaminase: B5V46_01160.
- L-Tyrosine => 3,4-Dihydroxy-L-phenylalanine. L-Tyrosine + Oxygen <=> 3,4-Dihydroxy-L-phenylalanine + H2O (R00731, EC 1.14.18.1). Catalysed by tyrosinase: B5V46_11020.
- 5,6-Dihydroxyindole => Indole-5,6-quinone. 2 5,6-Dihydroxyindole + Oxygen <=> 2 Indole-5,6-quinone + 2 H2O (R04884, EC 1.14.18.1). Catalysed by tyrosinase: B5V46_11020.
- L-Tyrosine <=> Phenol. L-Tyrosine + H2O <=> Phenol + Pyruvate + Ammonia (R00728, EC 4.1.99.2). Catalysed by tyrosine phenol-lyase: B5V46_07690.
- 3-Fumarylpyruvate => Pyruvate + Fumarate. 3-Fumarylpyruvate + H2O <=> Fumarate + Pyruvate (R01085, EC 3.7.1.20). Catalysed by fumarylpyruvate hydrolase: B5V46_02765.
- L-Tyrosine => Dopaquinone. 3,4-Dihydroxy-L-phenylalanine + L-Tyrosine + Oxygen <=> Dopaquinone + 3,4-Dihydroxy-L-phenylalanine + H2O (R02078, EC 1.14.18.1). Catalysed by tyrosinase: B5V46_11020.
- 2,4-Dihydroxyhept-2-enedioate => Succinate semialdehyde. Succinate semialdehyde + Pyruvate <=> 2,4-Dihydroxyhept-2-enedioate (R01647, EC 4.1.2.52). Catalysed by 4-hydroxy-2-oxoheptanedioate aldolase: B5V46_06535, B5V46_17025.
- Succinate semialdehyde => Succinate. Succinate semialdehyde + NAD+ + H2O <=> Succinate + NADH + H+ (R00713, EC 1.2.1.16). Catalysed by succinate-semialdehyde dehydrogenase / glutarate-semialdehyde dehydrogenase: gabD (B5V46_13980), B5V46_18645.
- Succinate semialdehyde => Succinate. Succinate semialdehyde + NADP+ + H2O <=> Succinate + NADPH + H+ (R00714, EC 1.2.1.16, 1.2.1.79). Catalysed by succinate-semialdehyde dehydrogenase / glutarate-semialdehyde dehydrogenase: gabD, B5V46_18645.
- 3,4-Dihydroxyphenylethyleneglycol <=> 3,4-Dihydroxymandelaldehyde. 3,4-Dihydroxyphenylethyleneglycol + NAD+ <=> 3,4-Dihydroxymandelaldehyde + NADH + H+ (R04880, EC 1.1.1.1). Catalysed by S-(hydroxymethyl)glutathione dehydrogenase / alcohol dehydrogenase: B5V46_16440; alcohol dehydrogenase, propanol-preferring: B5V46_13840.
